L_lactis_310 (DriesClose/Validation-PaRMMoSaHN): L-cysteine biosynthesis III (from L-homocysteine)
Organism: an organism or community that the file does not name
10 reactions and 5 genes.

reaction | equation | compartment | EC | gene rule | PMID
rxn00953_c0: L-Serine hydro-lyase (adding homocysteine) | L-Serine + Homocysteine <=> H2O + Cystathionine | cytosol | 4.2.1.22, 4.2.1.21 | MAHDIM_02975 or MAHDIM_04660 | -
rxn00742_c0: L-cystathionine cysteine-lyase (deaminating; 2-oxobutanoate-forming) | H2O + Cystathionine => NH3 + 2-Oxobutyrate + L-Cysteine | cytosol | 4.4.1.1, 4.2.1.15 | MAHDIM_00730 or MAHDIM_04655 or MAHDIM_11165 | -
rxn00566_c0: L-Cysteine hydrogen-sulfide-lyase (deaminating; pyruvate-forming) | H2O + L-Cysteine => H+ + Pyruvate + NH3 + H2S | cytosol | 4.4.1.1, 4.2.1.15 | MAHDIM_00730 or MAHDIM_04655 or MAHDIM_11165 | -
rxn01735_c0: L-Cystine L-Cysteine-lyase (deaminating) | H2O + L-Cystine <=> Pyruvate + NH3 + Thiocysteine | cytosol | 4.4.1.1, 4.2.1.15 | MAHDIM_00730 or MAHDIM_04655 or MAHDIM_11165 | -
rxn05909_c0: L-serine hydro-lyase (adding hydrogen sulfide, L-cysteine-forming) | H+ + L-Serine + H2S <=> H2O + L-Cysteine | cytosol | 4.2.1.22, 4.2.1.21 | MAHDIM_02975 or MAHDIM_04660 | -
rxn03263_c0: Selenomethionine methanethiol-lyase (deaminating) | H2O + Selenomethionine <=> NH3 + 2-Oxobutyrate + Methaneselenol | cytosol | 4.4.1.1, 4.2.1.15 | MAHDIM_00730 or MAHDIM_04655 or MAHDIM_11165 | -
rxn03374_c0: Selenocystathionine Lysteine-lyase (deaminating) | H2O + Selenocystathionine <=> NH3 + 2-Oxobutyrate + Selenocysteine | cytosol | 4.4.1.1, 4.2.1.15 | MAHDIM_00730 or MAHDIM_04655 or MAHDIM_11165 | -
rxn03380_c0: L-Serine hydro-lyase (adding homocysteine) | L-Serine + Selenohomocysteine <=> H2O + Selenocystathionine | cytosol | 4.2.1.22, 4.2.1.21 | MAHDIM_02975 or MAHDIM_04660 | -
rxn14167_c0: 2-Aminobut-2-enoate aminohydrolase (spontaneous) | H2O + 2-Aminobut-2-enoate => NH3 + 2-Oxobutyrate | cytosol | 4.4.1.1, 4.2.1.15 | MAHDIM_00730 or MAHDIM_04655 or MAHDIM_11165 | -
rxn15167_c0: L-serine hydro-lyase (adding homocysteine; L-cystathionine-forming) | L-Serine + Homocysteine <=> H2O + (2R)-2-azaniumyl-4-{[(2R)-2-azaniumyl-2-carboxylatoethyl]sulfanyl}butanoate | cytosol | 4.2.1.22, 4.2.1.21 | MAHDIM_02975 or MAHDIM_04660 | -